Cardiolipin Biosynthesis CL(18:1(9Z)/20:3(11Z,14Z,17Z)/16:1(9Z)/20:2(11Z,14Z)) (SMP0215374)

Organism: Homo sapiens
Category: Metabolite Pathway / Metabolic

Description:
Cardiolipin (CL) is an important component of the inner mitochondrial membrane where it constitutes about 20% of the total lipid composition. It is essential for the optimal function of numerous enzymes that are involved in mitochondrial energy metabolism (Wikipedia). Cardiolipin biosynthesis occurs mainly in the mitochondria, but there also exists an alternative synthesis route for CDP-diacylglycerol that takes place in the endoplasmic reticulum. This second route may supplement this pathway. All membrane-localized enzymes are coloured dark green in the image. First, dihydroxyacetone phosphate (or glycerone phosphate) from glycolysis is used by the cytosolic enzyme glycerol-3-phosphate dehydrogenase [NAD(+)] to synthesize sn-glycerol 3-phosphate. Second, the mitochondrial outer membrane enzyme glycerol-3-phosphate acyltransferase esterifies an acyl-group to the sn-1 position of sn-glycerol 3-phosphate to form 1-acyl-sn-glycerol 3-phosphate (lysophosphatidic acid or LPA). Third, the enzyme 1-acyl-sn-glycerol-3-phosphate acyltransferase converts LPA into phosphatidic acid (PA or 1,2-diacyl-sn-glycerol 3-phosphate) by esterifying an acyl-group to the sn-2 position of the glycerol backbone. PA is then transferred to the inner mitochondrial membrane to continue cardiolipin synthesis. Fourth, magnesium-dependent phosphatidate cytidylyltransferase catalyzes the conversion of PA into CDP-diacylglycerol. Fifth, CDP-diacylglycerol--glycerol-3-phosphate 3-phosphatidyltransferase synthesizes phosphatidylglycerophosphate (PGP). Sixth, phosphatidylglycerophosphatase and protein-tyrosine phosphatase dephosphorylates PGP to form phosphatidylglycerol (PG). Last, cardiolipin synthase catalyzes the synthesis of cardiolipin by transferring a phosphatidyl group from a second CDP-diacylglycerol to PG. It requires a divalent metal cation cofactor.

Proteins:
Glycerol-3-phosphate dehydrogenase [NAD(+)], cytoplasmic (GPD1, P21695); 1-Acyl-sn-glycerol-3-phosphate acyltransferase epsilon (AGPAT5, Q9NUQ2); Phosphatidate cytidylyltransferase 2 (CDS2, O95674); CDP-diacylglycerol--glycerol-3-phosphate 3-phosphatidyltransferase, mitochondrial (PGS1, Q32NB8); Phosphatidylglycerophosphatase and protein-tyrosine phosphatase 1 (PTPMT1, Q8WUK0); Cardiolipin synthase (CRLS1, Q9UJA2); Glycerol-3-phosphate acyltransferase

Genes in the diagram:
GPAM

Metabolites:
Coenzyme A; Cytidine monophosphate; Cytidine triphosphate; Dihydroxyacetone phosphate; Eicosatrienoyl-CoA; Glycerol 3-phosphate; Hydrogen Ion; LysoPA(18:1(9Z)/0:0); NAD; NADH; Oleoyl-CoA; PG(16:0/16:0); Phosphate; Pyrophosphate; Water

Reactions among these elements:
1. Dihydroxyacetone phosphate + NADH => Glycerol 3-phosphate + NAD; catalyst: Glycerol-3-phosphate dehydrogenase [NAD(+)], cytoplasmic (GPD1)
2. Oleoyl-CoA + Glycerol 3-phosphate => Coenzyme A + LysoPA(18:1(9Z)/0:0); catalyst: Glycerol-3-phosphate acyltransferase (GPAM), glycerol-3-phosphate acyltransferase

References:
PMID 16678169, PMID 21173190, PMID 22409430, PMID 16460752, PMID 24549054, PMID 7772607, PMID 14702039, PMID 17974005